Biosynthesis of amino acids - Candidatus Karelsulcia muelleri SMDSEM
KEGG pathway sms01230
Organism: Candidatus Karelsulcia muelleri SMDSEM (Prokaryotes > Bacteria > Bacteroidota > Karelsulcia)
The steps and any description are KEGG's general ones. This genome's genes are matched to them by orthology.
Class: Pathway map

This map presents a modular architecture of the biosynthesis pathways of twenty amino acids, which may be viewed as consisting of the core part and its extensions. The core part is the KEGG module for conversion of three-carbon compounds from glyceraldehyde-3P to pyruvate, together with the pathways around serine and glycine. This KEGG module is the most conserved one in the KEGG MODULE database and is found in almost all the completely sequenced genomes. The extensions are the pathways containing the reaction modules RM001, RM033, RM032, and RM002 for biosynthesis of branched-chain amino acids (left) and basic amino acids (bottom), and the pathways for biosynthesis of histidine and aromatic amino acids (top right). It is interesting to note that the so-called essential amino acids that cannot be synthesized in human and other organisms generally appear in these extensions. Furthermore, the bottom extension of basic amino acids appears to be most divergent containing multiple pathways for lysine biosynthesis and multiple gene sets for arginine biosynthesis.

[Lysine biosynthesis, DAP aminotransferase pathway, aspartate => lysine (module M00527, complete in this genome)]
1. L-Aspartate => 4-Phospho-L-aspartate. ATP + L-Aspartate <=> ADP + 4-Phospho-L-aspartate (R00480, EC 2.7.2.4). Catalysed by aspartate kinase: lysC (SMDSEM_042); bifunctional aspartokinase / homoserine dehydrogenase 1: thrA (SMDSEM_149).
2. 4-Phospho-L-aspartate => L-Aspartate 4-semialdehyde. L-Aspartate 4-semialdehyde + Orthophosphate + NADP+ <=> 4-Phospho-L-aspartate + NADPH + H+ (R02291, EC 1.2.1.11). Catalysed by aspartate-semialdehyde dehydrogenase: asd (SMDSEM_210).
3. L-Aspartate 4-semialdehyde => (2S,4S)-4-Hydroxy-2,3,4,5-tetrahydrodipicolinate. L-Aspartate 4-semialdehyde + Pyruvate <=> (2S,4S)-4-Hydroxy-2,3,4,5-tetrahydrodipicolinate + H2O (R10147, EC 4.3.3.7). Catalysed by 4-hydroxy-tetrahydrodipicolinate synthase: dapA (SMDSEM_179).
4. (2S,4S)-4-Hydroxy-2,3,4,5-tetrahydrodipicolinate => 2,3,4,5-Tetrahydrodipicolinate. 2,3,4,5-Tetrahydrodipicolinate + NAD+ + H2O <=> (2S,4S)-4-Hydroxy-2,3,4,5-tetrahydrodipicolinate + NADH + H+ (R04198, EC 1.17.1.8). Catalysed by 4-hydroxy-tetrahydrodipicolinate reductase: dapB (SMDSEM_181). Alternatively: 2,3,4,5-Tetrahydrodipicolinate + NADP+ + H2O <=> (2S,4S)-4-Hydroxy-2,3,4,5-tetrahydrodipicolinate + NADPH + H+ (R04199, EC 1.17.1.8). Catalysed by 4-hydroxy-tetrahydrodipicolinate reductase: dapB.
5. 2,3,4,5-Tetrahydrodipicolinate => LL-2,6-Diaminoheptanedioate. LL-2,6-Diaminoheptanedioate + 2-Oxoglutarate <=> 2,3,4,5-Tetrahydrodipicolinate + L-Glutamate + H2O (R07613, EC 2.6.1.83). Catalysed by LL-diaminopimelate aminotransferase: SMDSEM_208.
6. LL-2,6-Diaminoheptanedioate <=> meso-2,6-Diaminoheptanedioate (R02735, EC 5.1.1.7). Catalysed by diaminopimelate epimerase: dapF (SMDSEM_259).
7. meso-2,6-Diaminoheptanedioate => L-Lysine. meso-2,6-Diaminoheptanedioate <=> L-Lysine + CO2 (R00451, EC 4.1.1.20). Catalysed by diaminopimelate decarboxylase: lysA (SMDSEM_137).

[Tryptophan biosynthesis, chorismate => tryptophan (module M00023, complete in this genome)]
1. Chorismate => Anthranilate. Chorismate + Ammonia <=> Anthranilate + Pyruvate + H2O (R00985, EC 4.1.3.27). Catalysed by anthranilate synthase component I: trpE (SMDSEM_134); anthranilate synthase component II: trpD (SMDSEM_133). Alternatively: Chorismate + L-Glutamine <=> Anthranilate + Pyruvate + L-Glutamate (R00986, EC 4.1.3.27). Catalysed by anthranilate synthase component I: trpE; anthranilate synthase component II: trpD.
2. Anthranilate => N-(5-Phospho-D-ribosyl)anthranilate. N-(5-Phospho-D-ribosyl)anthranilate + Diphosphate <=> Anthranilate + 5-Phospho-alpha-D-ribose 1-diphosphate (R01073, EC 2.4.2.18). Catalysed by anthranilate phosphoribosyltransferase: trpG (SMDSEM_132).
3. N-(5-Phospho-D-ribosyl)anthranilate <=> 1-(2-Carboxyphenylamino)-1-deoxy-D-ribulose 5-phosphate (R03509, EC 5.3.1.24). Catalysed by phosphoribosylanthranilate isomerase: SMDSEM_130.
4. 1-(2-Carboxyphenylamino)-1-deoxy-D-ribulose 5-phosphate => Indoleglycerol phosphate. 1-(2-Carboxyphenylamino)-1-deoxy-D-ribulose 5-phosphate <=> Indoleglycerol phosphate + CO2 + H2O (R03508, EC 4.1.1.48). Catalysed by indole-3-glycerol phosphate synthase: trpC (SMDSEM_131).
5. Indoleglycerol phosphate => L-Tryptophan. L-Serine + Indoleglycerol phosphate <=> L-Tryptophan + D-Glyceraldehyde 3-phosphate + H2O (R02722, EC 4.2.1.20). Catalysed by tryptophan synthase alpha chain: trpA (SMDSEM_129); tryptophan synthase beta chain: SMDSEM_130.

[Threonine biosynthesis, aspartate => homoserine => threonine (module M00018, complete in this genome)]
1. L-Aspartate => 4-Phospho-L-aspartate. Reaction R00480 (lysC, thrA), as in step 1 of module M00527.
2. 4-Phospho-L-aspartate => L-Aspartate 4-semialdehyde. Reaction R02291 (asd), as in step 2 of module M00527.
3. L-Aspartate 4-semialdehyde => L-Homoserine. L-Homoserine + NAD+ <=> L-Aspartate 4-semialdehyde + NADH + H+ (R01773, EC 1.1.1.3). Catalysed by bifunctional aspartokinase / homoserine dehydrogenase 1: thrA. Alternatively: L-Homoserine + NADP+ <=> L-Aspartate 4-semialdehyde + NADPH + H+ (R01775, EC 1.1.1.3). Catalysed by bifunctional aspartokinase / homoserine dehydrogenase 1: thrA.
4. L-Homoserine => O-Phospho-L-homoserine. ATP + L-Homoserine <=> ADP + O-Phospho-L-homoserine (R01771, EC 2.7.1.39). Catalysed by homoserine kinase: thrB (SMDSEM_148).
5. O-Phospho-L-homoserine => L-Threonine. O-Phospho-L-homoserine + H2O <=> L-Threonine + Orthophosphate (R01466, EC 4.2.3.1). Catalysed by threonine synthase: thrC (SMDSEM_147).

[Valine/isoleucine biosynthesis, pyruvate => valine / 2-oxobutanoate => isoleucine (module M00019, partly present)]
1. Pyruvate => (S)-2-Acetolactate. (S)-2-Acetolactate + CO2 <=> 2 Pyruvate (R00226, EC 2.2.1.6). Catalysed by acetolactate synthase I/II/III large subunit: ilvB (SMDSEM_277).
2. (S)-2-Acetolactate <=> 3-Hydroxy-3-methyl-2-oxobutanoic acid (R05071, EC 1.1.1.86). Catalysed by ketol-acid reductoisomerase: ilvC (SMDSEM_275).
3. 3-Hydroxy-3-methyl-2-oxobutanoic acid => (R)-2,3-Dihydroxy-3-methylbutanoate. (R)-2,3-Dihydroxy-3-methylbutanoate + NADP+ <=> 3-Hydroxy-3-methyl-2-oxobutanoic acid + NADPH + H+ (R04440, EC 1.1.1.86). Catalysed by ketol-acid reductoisomerase: ilvC.
  Alternative to steps 2-3: (S)-2-Acetolactate => (R)-2,3-Dihydroxy-3-methylbutanoate. (R)-2,3-Dihydroxy-3-methylbutanoate + NADP+ <=> (S)-2-Acetolactate + NADPH + H+ (R04439, EC 1.1.1.86). Catalysed by ketol-acid reductoisomerase: ilvC.
4. (R)-2,3-Dihydroxy-3-methylbutanoate => 3-Methyl-2-oxobutanoic acid. (R)-2,3-Dihydroxy-3-methylbutanoate <=> 3-Methyl-2-oxobutanoic acid + H2O (R04441, EC 4.2.1.9). Catalysed by dihydroxy-acid dehydratase: ilvD (SMDSEM_278).
5. 3-Methyl-2-oxobutanoic acid <=> L-Valine. L-Valine + 2-Oxoglutarate <=> 3-Methyl-2-oxobutanoic acid + L-Glutamate (R01214, EC 2.6.1.42). Catalysed by branched-chain amino acid aminotransferase: ilvE (SMDSEM_103).
6. New starting compound: 2-Oxobutanoate => (S)-2-Aceto-2-hydroxybutanoate. Pyruvate + 2-Oxobutanoate <=> (S)-2-Aceto-2-hydroxybutanoate + CO2 (R08648, EC 2.2.1.6). Catalysed by acetolactate synthase I/II/III large subunit: ilvB.
7. (S)-2-Aceto-2-hydroxybutanoate <=> (R)-3-Hydroxy-3-methyl-2-oxopentanoate (R05069, EC 1.1.1.86). Catalysed by ketol-acid reductoisomerase: ilvC.
8. (R)-3-Hydroxy-3-methyl-2-oxopentanoate => (R)-2,3-Dihydroxy-3-methylpentanoate. (R)-2,3-Dihydroxy-3-methylpentanoate + NADP+ <=> (R)-3-Hydroxy-3-methyl-2-oxopentanoate + NADPH + H+ (R05068, EC 1.1.1.86). Catalysed by ketol-acid reductoisomerase: ilvC.
9. (R)-2,3-Dihydroxy-3-methylpentanoate => (S)-3-Methyl-2-oxopentanoic acid. (R)-2,3-Dihydroxy-3-methylpentanoate <=> (S)-3-Methyl-2-oxopentanoic acid + H2O (R05070, EC 4.2.1.9). Catalysed by dihydroxy-acid dehydratase: ilvD.
10. (S)-3-Methyl-2-oxopentanoic acid <=> L-Isoleucine. L-Isoleucine + 2-Oxoglutarate <=> (S)-3-Methyl-2-oxopentanoic acid + L-Glutamate (R02199, EC 2.6.1.42). Catalysed by branched-chain amino acid aminotransferase: ilvE.

[Lysine biosynthesis, succinyl-DAP pathway, aspartate => lysine (module M00016, partly present)]
1. L-Aspartate => 4-Phospho-L-aspartate. Reaction R00480 (lysC, thrA), as in step 1 of module M00527.
2. 4-Phospho-L-aspartate => L-Aspartate 4-semialdehyde. Reaction R02291 (asd), as in step 2 of module M00527.
3. L-Aspartate 4-semialdehyde => (2S,4S)-4-Hydroxy-2,3,4,5-tetrahydrodipicolinate. Reaction R10147 (dapA), as in step 3 of module M00527.
4. (2S,4S)-4-Hydroxy-2,3,4,5-tetrahydrodipicolinate => 2,3,4,5-Tetrahydrodipicolinate. Reaction R04198 (dapB), as in step 4 of module M00527. Alternatively: Reaction R04199 (dapB), as in step 4 of module M00527.
5. 2,3,4,5-Tetrahydrodipicolinate => N-Succinyl-2-L-amino-6-oxoheptanedioate. Succinyl-CoA + 2,3,4,5-Tetrahydrodipicolinate + H2O <=> CoA + N-Succinyl-2-L-amino-6-oxoheptanedioate (R04365, EC 2.3.1.117). Catalysed by 2,3,4,5-tetrahydropyridine-2,6-dicarboxylate N-succinyltransferase: dapD (SMDSEM_102).
6. N-Succinyl-2-L-amino-6-oxoheptanedioate => N-Succinyl-LL-2,6-diaminoheptanedioate. N-Succinyl-LL-2,6-diaminoheptanedioate + 2-Oxoglutarate <=> N-Succinyl-2-L-amino-6-oxoheptanedioate + L-Glutamate (R04475, EC 2.6.1.17). Catalysed by acetylornithine/N-succinyldiaminopimelate aminotransferase: argD (SMDSEM_119).
7. N-Succinyl-LL-2,6-diaminoheptanedioate => LL-2,6-Diaminoheptanedioate. Reaction R02734. No gene is listed for this step.
8. LL-2,6-Diaminoheptanedioate => meso-2,6-Diaminoheptanedioate. Reaction R02735 (dapF), as in step 6 of module M00527.
9. meso-2,6-Diaminoheptanedioate => L-Lysine. Reaction R00451 (lysA), as in step 7 of module M00527.

[Arginine biosynthesis, glutamate => acetylcitrulline => arginine (module M00845, partly present)]
1. L-Glutamate => N-Acetyl-L-glutamate. Reaction R00259. No gene is listed for this step.
2. N-Acetyl-L-glutamate => N-Acetyl-L-glutamate 5-phosphate. ATP + N-Acetyl-L-glutamate <=> ADP + N-Acetyl-L-glutamate 5-phosphate (R02649, EC 2.7.2.8). Catalysed by acetylglutamate kinase: argB (SMDSEM_123).
3. N-Acetyl-L-glutamate 5-phosphate => N-Acetyl-L-glutamate 5-semialdehyde. N-Acetyl-L-glutamate 5-semialdehyde + Orthophosphate + NADP+ <=> N-Acetyl-L-glutamate 5-phosphate + NADPH + H+ (R03443, EC 1.2.1.38). Catalysed by N-acetyl-gamma-glutamyl-phosphate reductase: argC (SMDSEM_118).
4. N-Acetyl-L-glutamate 5-semialdehyde => N-Acetylornithine. N-Acetylornithine + 2-Oxoglutarate <=> N-Acetyl-L-glutamate 5-semialdehyde + L-Glutamate (R02283, EC 2.6.1.11). Catalysed by acetylornithine/N-succinyldiaminopimelate aminotransferase: argD.
5. N-Acetylornithine + Carbamoyl phosphate => N-Acetyl-L-citrulline. Reaction R07245. No gene is listed for this step.
6. N-Acetyl-L-citrulline => L-Citrulline. N-Acetyl-L-citrulline + H2O <=> Acetate + L-Citrulline (R09107, EC 3.5.1.16). Catalysed by acetylornithine deacetylase: SMDSEM_124.
7. L-Citrulline + L-Aspartate => N-(L-Arginino)succinate. ATP + L-Citrulline + L-Aspartate <=> AMP + Diphosphate + N-(L-Arginino)succinate (R01954, EC 6.3.4.5). Catalysed by argininosuccinate synthase: SMDSEM_117.
8. N-(L-Arginino)succinate => L-Arginine + Fumarate. N-(L-Arginino)succinate <=> Fumarate + L-Arginine (R01086, EC 4.3.2.1). Catalysed by argininosuccinate lyase: argH (SMDSEM_262).

[Shikimate pathway, phosphoenolpyruvate + erythrose-4P => chorismate (module M00022, partly present)]
1. Phosphoenolpyruvate + D-Erythrose 4-phosphate => 2-Dehydro-3-deoxy-D-arabino-heptonate 7-phosphate. Reaction R01826. No gene is listed for this step.
2. 2-Dehydro-3-deoxy-D-arabino-heptonate 7-phosphate => 3-Dehydroquinate. 2-Dehydro-3-deoxy-D-arabino-heptonate 7-phosphate <=> 3-Dehydroquinate + Orthophosphate (R03083, EC 4.2.3.4). Catalysed by 3-dehydroquinate synthase: aroB (SMDSEM_007).
3. 3-Dehydroquinate => 3-Dehydroshikimate. 3-Dehydroquinate <=> 3-Dehydroshikimate + H2O (R03084, EC 4.2.1.10). Catalysed by 3-dehydroquinate dehydratase II: aroD (SMDSEM_014).
4. 3-Dehydroshikimate => Shikimate. Reaction R02413. No gene is listed for this step.
5. Shikimate => Shikimate 3-phosphate. ATP + Shikimate <=> ADP + Shikimate 3-phosphate (R02412, EC 2.7.1.71). Catalysed by shikimate kinase: aroK (SMDSEM_127).
6. Shikimate 3-phosphate => 5-O-(1-Carboxyvinyl)-3-phosphoshikimate. Phosphoenolpyruvate + Shikimate 3-phosphate <=> Orthophosphate + 5-O-(1-Carboxyvinyl)-3-phosphoshikimate (R03460, EC 2.5.1.19). Catalysed by 3-phosphoshikimate 1-carboxyvinyltransferase: aroA (SMDSEM_213).
7. 5-O-(1-Carboxyvinyl)-3-phosphoshikimate => Chorismate. 5-O-(1-Carboxyvinyl)-3-phosphoshikimate <=> Chorismate + Orthophosphate (R01714, EC 4.2.3.5). Catalysed by chorismate synthase: aroC (SMDSEM_139).

[Phenylalanine biosynthesis, chorismate => phenylpyruvate => phenylalanine (module M00024, partly present)]
1. Chorismate <=> Prephenate (R01715, EC 5.4.99.5). Catalysed by chorismate mutase: SMDSEM_207.
2. Prephenate => Phenylpyruvate. Prephenate <=> Phenylpyruvate + H2O + CO2 (R01373, EC 4.2.1.51). Catalysed by prephenate dehydratase: pheA (SMDSEM_209).
3. Phenylpyruvate => L-Phenylalanine. L-Phenylalanine + 2-Oxoglutarate <=> Phenylpyruvate + L-Glutamate (R00694, EC 2.6.1.1). Catalysed by aspartate aminotransferase: aspC (SMDSEM_220).

[Isoleucine biosynthesis, pyruvate => 2-oxobutanoate (module M00535, partly present)]
1. Pyruvate => (R)-2-Methylmalate. Reaction R07399. No gene is listed for this step.
2. (R)-2-Methylmalate => 2-Methylmaleate. (R)-2-Methylmalate <=> 2-Methylmaleate + H2O (R03896, EC 4.2.1.35). Catalysed by 3-isopropylmalate/(R)-2-methylmalate dehydratase large subunit: leuC (SMDSEM_046); 3-isopropylmalate/(R)-2-methylmalate dehydratase small subunit: leuD (SMDSEM_045).
3. 2-Methylmaleate => D-erythro-3-Methylmalate. 2-Methylmaleate + H2O <=> D-erythro-3-Methylmalate (R03898, EC 4.2.1.35). Catalysed by 3-isopropylmalate/(R)-2-methylmalate dehydratase large subunit: leuC; 3-isopropylmalate/(R)-2-methylmalate dehydratase small subunit: leuD.
4. D-erythro-3-Methylmalate => 2-Oxobutanoate. 2-Oxobutanoate + CO2 + NADH + H+ <=> D-erythro-3-Methylmalate + NAD+ (R00994, EC 1.1.1.85). Catalysed by 3-isopropylmalate dehydrogenase: leuB (SMDSEM_044).

[Further reactions]
  D-Glyceraldehyde 3-phosphate <=> 3-Phospho-D-glyceroyl phosphate. D-Glyceraldehyde 3-phosphate + Orthophosphate + NAD+ <=> 3-Phospho-D-glyceroyl phosphate + NADH + H+ (R01061, EC 1.2.1.12). Catalysed by glyceraldehyde 3-phosphate dehydrogenase (phosphorylating): gapA (SMDSEM_268).
  L-Threonine => 2-Oxobutanoate. L-Threonine <=> 2-Oxobutanoate + Ammonia (R00996, EC 4.3.1.19). Catalysed by threonine dehydratase: ilvA (SMDSEM_274).
  N-Acetylornithine => L-Ornithine. N-Acetylornithine + H2O <=> Acetate + L-Ornithine (R00669, EC 3.5.1.16). Catalysed by acetylornithine deacetylase: SMDSEM_124.
  D-Fructose 6-phosphate + D-Glyceraldehyde 3-phosphate <=> D-Erythrose 4-phosphate + D-Xylulose 5-phosphate (R01067, EC 2.2.1.1). Catalysed by transketolase: tkt (SMDSEM_051), tkt (SMDSEM_052).
  Sedoheptulose 7-phosphate + D-Glyceraldehyde 3-phosphate <=> D-Ribose 5-phosphate + D-Xylulose 5-phosphate (R01641, EC 2.2.1.1). Catalysed by transketolase: tkt.
  D-Fructose 1,6-bisphosphate <=> D-Glyceraldehyde 3-phosphate. D-Fructose 1,6-bisphosphate <=> Glycerone phosphate + D-Glyceraldehyde 3-phosphate (R01068, EC 4.1.2.13). Catalysed by fructose-bisphosphate aldolase, class II: fbaA (SMDSEM_223).
  3-(4-Hydroxyphenyl)pyruvate => L-Tyrosine. L-Tyrosine + 2-Oxoglutarate <=> 3-(4-Hydroxyphenyl)pyruvate + L-Glutamate (R00734, EC 2.6.1.1). Catalysed by aspartate aminotransferase: aspC.
  L-Arogenate => L-Phenylalanine. L-Arogenate <=> L-Phenylalanine + H2O + CO2 (R00691, EC 4.2.1.51). Catalysed by prephenate dehydratase: pheA.
  D-Ribose 5-phosphate => 5-Phospho-alpha-D-ribose 1-diphosphate. ATP + D-Ribose 5-phosphate <=> AMP + 5-Phospho-alpha-D-ribose 1-diphosphate (R01049, EC 2.7.6.1). Catalysed by ribose-phosphate pyrophosphokinase: prsA (SMDSEM_031).
  3-Methyl-2-oxobutanoic acid => alpha-Isopropylmalate. alpha-Isopropylmalate + CoA <=> Acetyl-CoA + 3-Methyl-2-oxobutanoic acid + H2O (R01213, EC 2.3.3.13). Catalysed by 2-isopropylmalate synthase: leuA (SMDSEM_047).
  alpha-Isopropylmalate => (2R,3S)-3-Isopropylmalate. (2R,3S)-3-Isopropylmalate <=> alpha-Isopropylmalate (R10170, EC 4.2.1.33). Catalysed by 3-isopropylmalate/(R)-2-methylmalate dehydratase large subunit: leuC; 3-isopropylmalate/(R)-2-methylmalate dehydratase small subunit: leuD.
  (2R,3S)-3-Isopropylmalate => 4-Methyl-2-oxopentanoate. (2R,3S)-3-Isopropylmalate + NAD+ <=> 4-Methyl-2-oxopentanoate + CO2 + NADH + H+ (R10052, EC 1.1.1.85). Catalysed by 3-isopropylmalate dehydrogenase: leuB.
  L-Aspartate <=> Oxaloacetate. L-Aspartate + 2-Oxoglutarate <=> Oxaloacetate + L-Glutamate (R00355, EC 2.6.1.1). Catalysed by aspartate aminotransferase: aspC.
  L-Serine => Pyruvate. L-Serine <=> Pyruvate + Ammonia (R00220, EC 4.3.1.19). Catalysed by threonine dehydratase: ilvA.
  L-Leucine <=> 4-Methyl-2-oxopentanoate. L-Leucine + 2-Oxoglutarate <=> 4-Methyl-2-oxopentanoate + L-Glutamate (R01090, EC 2.6.1.42). Catalysed by branched-chain amino acid aminotransferase: ilvE.

[Modules complete in this genome]
  Lysine biosynthesis, DAP aminotransferase pathway, aspartate => lysine (M00527)
  Tryptophan biosynthesis, chorismate => tryptophan (M00023)
  PRPP biosynthesis, ribose-5P => PRPP (M00005)
  Threonine biosynthesis, aspartate => homoserine => threonine (M00018)
  Leucine biosynthesis, 2-oxoisovalerate => 2-oxoisocaproate (M00432)
